Reactions with no subsystem in an organism or community that the file does not name (part 3 of 3)
Subsystem of rk_C_griseus (natJimenez/eukaryo_methods), a genome-scale metabolic model of an organism or community that the file does not name. It holds 368 reactions and 451 genes.

234. ATP:HCO3- phosphotransferase, EC 6.3.5.5
   ATP + HCO3- <=> ADP + Carboxyphosphate  (system)
   Genes: EGV95871.1 or EGV91942.1
   Note: Included by getKEGGModelForOrganism (using HMMs)

235. MNXR114257, EC 6.3.5.5
   Ammonia + Carboxyphosphate <=> Orthophosphate + Carbamate  (system)
   Genes: EGV95871.1 or EGV91942.1
   Note: Included by getKEGGModelForOrganism (using HMMs)

236. MNXR170977, EC 2.7.2.2
   Ammonia + HCO3- <=> H2O + Carbamate  (system)
   Note: Included by getKEGGModelForOrganism (using HMMs). Spontaneous reaction

237. 1D-myo-Inositol 1,3,4-trisphosphate 4-phosphohydrolase, EC 3.1.3.66
   H2O + 1D-myo-Inositol 1,3,4-trisphosphate => Orthophosphate + D-myo-Inositol 1,3-bisphosphate  (system)
   Genes: EGW06443.1 or EGV92327.1
   Note: Included by getKEGGModelForOrganism (using HMMs)

238. ATP:1D-myo-inositol-1,3,4,5-tetrakisphosphate 6-phosphotransferase, EC 2.7.1.151
   ATP + 1D-myo-Inositol 1,3,4,5-tetrakisphosphate => ADP + 1D-myo-Inositol 1,3,4,5,6-pentakisphosphate  (system)
   Genes: EGV92249.1
   Note: Included by getKEGGModelForOrganism (using HMMs)

239. NADH phosphohydrolase, EC 3.6.1.22
   H2O + NADH <=> AMP + NMNH  (system)
   Genes: EGW00074.1 or EGW10001.1
   Note: Included by getKEGGModelForOrganism (using HMMs)

240. (9Z,12Z,15Z,18Z,21Z)-tetracosapentaenoyl-CoA,ferrocytochrome-b5:oxygen oxidoreductase (6,7 cis-dehydrogenating), EC 1.14.19.3
   Oxygen + 2 H+ + 2 Ferrocytochrome b5 + (9Z,12Z,15Z,18Z,21Z)-Tetracosapentaenoyl-CoA => 2 H2O + 2 Ferricytochrome b5 + (6Z,9Z,12Z,15Z,18Z,21Z)-Tetracosahexaenoyl-CoA  (system)
   Genes: EGW12937.1 or EGW12936.1 or EGW01529.1
   Note: Included by getKEGGModelForOrganism (using HMMs)

241. (9Z,12Z,15Z,18Z)-tetracosatetraenoyl-CoA,ferrocytochrome-b5:oxygen oxidoreductase (6,7 cis-dehydrogenating), EC 1.14.19.3
   Oxygen + 2 H+ + 2 Ferrocytochrome b5 + (9Z,12Z,15Z,18Z)-Tetracosatetraenoyl-CoA => 2 H2O + 2 Ferricytochrome b5 + (6Z,9Z,12Z,15Z,18Z)-Tetracosapentaenoyl-CoA  (system)
   Genes: EGW12937.1 or EGW12936.1 or EGW01529.1
   Note: Included by getKEGGModelForOrganism (using HMMs)

242. pseudouridine-5'-phosphate phosphohydrolase, EC 3.1.3.96
   H2O + Pseudouridine 5'-phosphate <=> Orthophosphate + Pseudouridine  (system)
   Genes: EGW05199.1 or EGW12825.1
   Note: Included by getKEGGModelForOrganism (using HMMs)

243. maltodextrin maltohydrolase, EC 3.2.1.1, 3.2.1.2, 3.2.1.133
   H2O + Maltodextrin <=> Maltose  (system)
   Genes: EGV96608.1 or EGV96609.1
   Note: Included by getKEGGModelForOrganism (using HMMs)

244. MNXR114616, EC 2.4.1.214
   GDP-L-fucose (G10615) + G10770 <=> G05477 + GDP (G10620)  (system)
   Genes: EGV96828.1
   Note: Included by getKEGGModelForOrganism (using HMMs)

245. dTTP diphosphohydrolase, EC 3.6.1.9, 3.6.1.-
   H2O + dTTP <=> Diphosphate + dTMP  (system)
   Genes: EGW04715.1 or EGW04714.1
   Note: Included by getKEGGModelForOrganism (using HMMs)

246. (8S)-3',8-cyclo-7,8-dihydroguanosine 5'-triphosphate lyase (cyclic pyranopterin phosphate-forming), EC 4.6.1.17
   H2O + (8S)-3',8-Cyclo-7,8-dihydroguanosine 5'-triphosphate <=> Diphosphate + Precursor Z  (system)
   Genes: EGW05572.1
   Note: Included by getKEGGModelForOrganism (using HMMs)

247. phosphoenolpyruvate:D-mannose-6-phosphate 1-(2-carboxy-2-oxoethyl)transferase, EC 2.5.1.132
   H2O + Phosphoenolpyruvate + D-Mannose 6-phosphate <=> Orthophosphate + 3-Deoxy-D-glycero-D-galacto-non-2-ulopyranosonate 9-phosphate  (system)
   Genes: EGW07929.1
   Note: Included by getKEGGModelForOrganism (using HMMs)

248. CTP:3-deoxy-D-glycero-D-galacto-non-2-ulopyranosonate cytidylyltransferase, EC 2.7.7.92
   CTP + 3-Deoxy-D-glycero-D-galacto-non-2-ulopyranosonate <=> Diphosphate + CMP-3-deoxy-D-glycero-D-galacto-non-2-ulopyranosonate  (system)
   Genes: EGW00564.1
   Note: Included by getKEGGModelForOrganism (using HMMs)

249. protein N-terminal asparagine amidohydrolase, EC 3.5.1.121
   H2O + L-Asparaginyl-protein <=> Ammonia + L-Aspartyl-protein  (system)
   Genes: EGV93004.1
   Note: Included by getKEGGModelForOrganism (using HMMs)

250. MNXR163475, EC 1.1.1.153
   6-Lactoyl-5,6,7,8-tetrahydropterin <=> 6-(1'-Hydroxy-2'-oxopropyl)-tetrahydropterin  (system)
   Genes: EGW02924.1
   Note: Included by getKEGGModelForOrganism (using HMMs)

251. 6-(1'-hydroxy-2'-oxopropyl)-tetrahydropterin:NADP+ oxidoreductase, EC 1.1.1.153, 1.1.1.213
   NADP+ + 6-(1'-Hydroxy-2'-oxopropyl)-tetrahydropterin <=> NADPH + H+ + 6-Pyruvoyltetrahydropterin  (system)
   Genes: EGV95094.1 or EGV95093.1 or EGW02924.1
   Note: Included by getKEGGModelForOrganism (using HMMs)

252. tetrahydrobiopterin:NADP+ oxidoreductase [6-(1'-Hydroxy-2'-oxopropyl)-tetrahydropterin-forming], EC 1.1.1.21
   NADP+ + Tetrahydrobiopterin <=> NADPH + H+ + 6-(1'-Hydroxy-2'-oxopropyl)-tetrahydropterin  (system)
   Genes: EGV95094.1 or EGV94590.1 or EGV98808.1 or EGW14051.1 or EGV95095.1 or EGW14052.1 or EGW14053.1
   Note: Included by getKEGGModelForOrganism (using HMMs)

253. tetrahydrobiopterin:NADP+ oxidoreductase (7,8-dihydrobiopterin-forming), EC 1.5.1.3, 1.5.1.33
   NADP+ + Tetrahydrobiopterin <=> NADPH + H+ + 7,8-Dihydrobiopterin  (system)
   Genes: EGW11504.1
   Note: Included by getKEGGModelForOrganism (using HMMs)

254. 7,8-Dihydrobiopterin:NADP+ oxidoreductase, EC 1.1.1.153, 1.1.1.184
   NADP+ + 7,8-Dihydrobiopterin <=> NADPH + H+ + Sepiapterin  (system)
   Genes: EGW02924.1 or EGW12588.1 or EGW00847.1 or EGW00848.1 or EGW00852.1 or EGW12318.1 or EGW00850.1 or EGW00854.1
   Note: Included by getKEGGModelForOrganism (using HMMs)

255. ATP:5-fluorouridine-monophosphate phosphotransferase, EC 2.7.4.14
   ATP + 5-Fluorouridine monophosphate => ADP + 5-Fluorouridine diphosphate  (system)
   Genes: EGV93588.1 or EGV93745.1
   Note: Included by getKEGGModelForOrganism (using HMMs)

256. 5-fluorodeoxyuridine-diphosphate:thioredoxin-disulfide 2'-oxidoreductase, EC 1.17.4.1
   Thioredoxin + 5-Fluorouridine diphosphate => H2O + Thioredoxin disulfide + 5-Fluorodeoxyuridine diphosphate  (system)
   Genes: EGV96290.1 or EGW00015.1
   Note: Included by getKEGGModelForOrganism (using HMMs)

257. ATP:5-fluorodeoxyuridine-diphosphate phosphotransferase, EC 2.7.4.6
   ATP + 5-Fluorodeoxyuridine diphosphate => ADP + 5-Fluorodeoxyuridine triphosphate  (system)
   Genes: EGW08268.1 or EGW08267.1 or EGW04425.1 or EGW04365.1 or EGV92142.1
   Note: Included by getKEGGModelForOrganism (using HMMs)

258. ATP:5-fluorouridine-diphosphate phosphotransferase, EC 2.7.4.6
   ATP + 5-Fluorouridine diphosphate => ADP + 5-Fluorouridine triphosphate  (system)
   Genes: EGW08268.1 or EGW08267.1 or EGW04425.1 or EGW04365.1 or EGV92142.1
   Note: Included by getKEGGModelForOrganism (using HMMs)

259. ATP:5-fluorodeoxyuridine-monophosphate phosphotransferase, EC 2.7.4.14
   ATP + 5-Fluorodeoxyuridine monophosphate => ADP + 5-Fluorodeoxyuridine diphosphate  (system)
   Genes: EGV93588.1 or EGV93745.1
   Note: Included by getKEGGModelForOrganism (using HMMs)

260. acetyl-CoA:hydrazine N-acetyltransferase, EC 2.3.1.5
   Acetyl-CoA + Hydrazine => CoA + Acetylhydrazine  (system)
   Genes: EGW13872.1 or EGW13873.1
   Note: Included by getKEGGModelForOrganism (using HMMs)

261. acetylhydrazine,NADPH:oxygen oxidoreductase, EC 1.14.14.-
   NADPH + Oxygen + H+ + Acetylhydrazine => H2O + NADP+ + Hepatotoxins  (system)
   Genes: EGW04815.1 or EGW13565.1 or EGV95893.1 or EGW04178.1
   Note: Included by getKEGGModelForOrganism (using HMMs)

262. isoniazid:hydrogen-peroxide oxidoreductase, EC 1.11.1.21, 1.11.2.2
   Hydrogen peroxide + Isoniazid => 2 H2O + Diimine + Isonicotinoyl radical  (system)
   Genes: EGV96614.1 or EGV96617.1 or EGW04910.1 or EGV96616.1
   Note: Included by getKEGGModelForOrganism (using HMMs)

263. L-dopa carboxy-lyase (oxidative-deaminating), EC 4.1.1.107
   H2O + Oxygen + 3,4-Dihydroxy-L-phenylalanine <=> CO2 + Ammonia + Hydrogen peroxide + 3,4-Dihydroxyphenylacetaldehyde  (system)
   Genes: EGW07730.1
   Note: Included by getKEGGModelForOrganism (using HMMs)

264. MNXR190328, EC 3.1.3.-
   H2O + 1-Phosphatidyl-1D-myo-inositol 3,5-bisphosphate <=> Orthophosphate + 1-Phosphatidyl-1D-myo-inositol 3-phosphate  (system)
   Genes: EGV98854.1
   Note: Included by getKEGGModelForOrganism (using HMMs)

265. oleoyl-CoA,ferrocytochrome-b5:oxygen oxidoreductase (6,7 cis-dehydrogenating), EC 1.14.19.3
   Oxygen + 2 H+ + Oleoyl-CoA + 2 Ferrocytochrome b5 => 2 H2O + 2 Ferricytochrome b5 + (6Z,9Z)-Octadecadienoyl-CoA  (system)
   Genes: EGW12937.1 or EGW12936.1 or EGW01529.1
   Note: Included by getKEGGModelForOrganism (using HMMs)

266. icosenoyl-CoA,ferrocytochrome-b5:oxygen oxidoreductase (8,9 cis-dehydrogenating), EC 1.14.19.3
   Oxygen + 2 H+ + 2 Ferrocytochrome b5 + Icosenoyl-CoA => 2 H2O + 2 Ferricytochrome b5 + (8Z,11Z)-Icosadienoyl-CoA  (system)
   Genes: EGW12937.1 or EGW12936.1 or EGW01529.1
   Note: Included by getKEGGModelForOrganism (using HMMs)

267. (8Z,11Z)-icosadienoyl-CoA,ferrocytochrome-b5:oxygen oxidoreductase (5,6-cis-dehydrogenating), EC 1.14.19.44
   Oxygen + 2 H+ + 2 Ferrocytochrome b5 + (8Z,11Z)-Icosadienoyl-CoA => 2 H2O + 2 Ferricytochrome b5 + (5Z,8Z,11Z)-Icosatrienoyl-CoA  (system)
   Genes: EGW12937.1 or EGW12936.1 or EGW11752.1
   Note: Included by getKEGGModelForOrganism (using HMMs)

268. (11Z,14Z,17Z)-icosatrienoyl-CoA,ferrocytochrome-b5:oxygen oxidoreductase (8,9 cis-dehydrogenating), EC 1.14.19.3
   Oxygen + 2 H+ + 2 Ferrocytochrome b5 + (11Z,14Z,17Z)-Icosatrienoyl-CoA => 2 H2O + 2 Ferricytochrome b5 + (8Z,11Z,14Z,17Z)-Icosatetraenoyl-CoA  (system)
   Genes: EGW12937.1 or EGW12936.1 or EGW01529.1
   Note: Included by getKEGGModelForOrganism (using HMMs)

269. (8Z,11Z,14Z,17Z)-icosatetraenoyl-CoA,ferrocytochrome-b5:oxygen oxidoreductase (5,6-cis-dehydrogenating), EC 1.14.19.44
   Oxygen + 2 H+ + 2 Ferrocytochrome b5 + (8Z,11Z,14Z,17Z)-Icosatetraenoyl-CoA => 2 H2O + 2 Ferricytochrome b5 + (5Z,8Z,11Z,14Z,17Z)-Icosapentaenoyl-CoA  (system)
   Genes: EGW12937.1 or EGW12936.1 or EGW11752.1
   Note: Included by getKEGGModelForOrganism (using HMMs)

270. (11Z,14Z)-icosadienoyl-CoA,ferrocytochrome b5:oxygen oxidoreductase (8,9 cis-dehydrogenating), EC 1.14.19.3
   Oxygen + 2 H+ + 2 Ferrocytochrome b5 + (11Z,14Z)-Icosadienoyl-CoA => 2 H2O + 2 Ferricytochrome b5 + 8,11,14-Eicosatrienoyl-CoA  (system)
   Genes: EGW12937.1 or EGW12936.1 or EGW01529.1
   Note: Included by getKEGGModelForOrganism (using HMMs)

271. 8,11,14-eicosatrienoyl-CoA,ferrocytochrome-b5:oxygen oxidoreductase (5,6-cis-dehydrogenating), EC 1.14.19.44
   Oxygen + 2 H+ + 2 Ferrocytochrome b5 + 8,11,14-Eicosatrienoyl-CoA => 2 H2O + 2 Ferricytochrome b5 + Arachidonyl-CoA  (system)
   Genes: EGW12937.1 or EGW12936.1 or EGW11752.1
   Note: Included by getKEGGModelForOrganism (using HMMs)

272. palmitoyl-CoA,ferrocytochrome-b5:oxygen oxidoreductase (6,7 cis-dehydrogenating), EC 1.14.19.3
   Oxygen + 2 H+ + Palmitoyl-CoA + 2 Ferrocytochrome b5 => 2 H2O + 2 Ferricytochrome b5 + Sapienoyl-CoA  (system)
   Genes: EGW12937.1 or EGW12936.1 or EGW01529.1
   Note: Included by getKEGGModelForOrganism (using HMMs)

273. palmitoyl-CoA,ferrocytochrome-b5:oxygen oxidoreductase (9,10-dehydrogenating), EC 1.14.19.1
   Oxygen + 2 H+ + Palmitoyl-CoA + 2 Ferrocytochrome b5 => 2 H2O + 2 Ferricytochrome b5 + Palmitoleoyl-CoA  (system)
   Genes: EGW03887.1 or EGW03890.1 or EGW03886.1 or EGW03889.1 or EGW03885.1
   Note: Included by getKEGGModelForOrganism (using HMMs)

274. (9Z)-hexadec-9-enoyl-CoA:[Wnt]-L-serine O-hexadecenoyltransferase, EC 2.3.1.250
   Palmitoleoyl-CoA + [Wnt]-L-serine <=> CoA + [Wnt]-O-(9Z)-hexadec-9-enoyl-L-serine  (system)
   Genes: EGW06115.1
   Note: Included by getKEGGModelForOrganism (using HMMs)

275. [Wnt]-O-(9Z)-hexadec-9-enoyl-L-serine acylhydrolase, EC 3.1.1.98
   H2O + [Wnt]-O-(9Z)-hexadec-9-enoyl-L-serine <=> (9Z)-Hexadecenoic acid + [Wnt]-L-serine  (system)
   Genes: EGW06270.1
   Note: Included by getKEGGModelForOrganism (using HMMs)

276. ditrans,polycis-dolichol:NADP+ 2,3-oxidoreductase, EC 1.3.1.94
   NADP+ + Dolichol <=> NADPH + H+ + Polyprenol  (system)
   Genes: EGV91996.1
   Note: Included by getKEGGModelForOrganism (using HMMs)

277. malonate:CoA ligase (AMP-forming), EC 6.2.1.76
   ATP + CoA + Malonate <=> Diphosphate + AMP + Malonyl-CoA  (system)
   Genes: EGV94067.1
   Note: Included by getKEGGModelForOrganism (using HMMs)

278. carboxybiotin-carboxyl-carrier-protein:acetyl-CoA carboxytransferase, EC 2.1.3.15
   Acetyl-CoA + Carboxybiotin-carboxyl-carrier protein <=> Malonyl-CoA + Holo-[carboxylase]  (system)
   Genes: EGW10621.1 or EGV94920.1 or EGV97372.1
   Note: Included by getKEGGModelForOrganism (using HMMs)

279. MNXR163428
   Acetyl-CoA + Malonyl-CoA <=> Dodecanoyl-[acyl-carrier protein]  (system)
   Genes: EGW03320.1
   Note: Included by getKEGGModelForOrganism (using HMMs)

280. biotin-carboxyl-carrier-protein:carbon-dioxide ligase (ADP-forming), EC 6.3.4.14
   ATP + HCO3- + Holo-[carboxylase] <=> ADP + Orthophosphate + Carboxybiotin-carboxyl-carrier protein  (system)
   Genes: EGW10621.1 or EGV94920.1 or EGV97372.1
   Note: Included by getKEGGModelForOrganism (using HMMs)

281. lanosterol,reduced ferredoxin:oxygen oxidoreductase (14-methyl cleaving), EC 1.14.15.36
   3 Oxygen + 6 H+ + 6 Reduced ferredoxin + Lanosterol <=> 4 H2O + Formate + 6 Oxidized ferredoxin + 4,4-Dimethyl-5alpha-cholesta-8,14,24-trien-3beta-ol  (system)
   Genes: EGV95701.1
   Note: Included by getKEGGModelForOrganism (using HMMs)

282. MNXR163790, EC 2.4.1.-
   G00146 + Dolichyl phosphate D-mannose (G10617) <=> Dolichyl phosphate (G10622) + G13128  (system)
   Genes: EGW01950.1
   Note: Included by getKEGGModelForOrganism (using HMMs)

283. MNXR163854
   Lipoyl-AMP + Lipoyl-carrier protein E2 => AMP + Enzyme N6-(lipoyl)lysine  (system)
   Genes: EGW10904.1
   Note: Included by getKEGGModelForOrganism (using HMMs)

284. 3-methyl-2-oxobutanoate:[dihydrolipoyllysine-residue (2-methylpropanoyl)transferase] lipoyllysine 2-oxidoreductase (decarboxylating, acceptor-2-methylpropanoylating), EC 1.2.4.4
   3-Methyl-2-oxobutanoic acid + Enzyme N6-(lipoyl)lysine <=> CO2 + [Dihydrolipoyllysine-residue (2-methylpropanoyl)transferase] S-(2-methylpropanoyl)dihydrolipoyllysine  (system)
   Genes: EGV94949.1 or EGV95045.1
   Note: Included by getKEGGModelForOrganism (using HMMs)

285. 4-methyl-2-oxopentanoate:[dihydrolipoyllysine-residue (2-methylpropanoyl)transferase] lipoyllysine 2-oxidoreductase (decarboxylating, acceptor-2-methylpropanoylating), EC 1.2.4.4
   4-Methyl-2-oxopentanoate + Enzyme N6-(lipoyl)lysine <=> CO2 + [Dihydrolipoyllysine-residue (2-methylpropanoyl)transferase] S-(3-methylbutanoyl)dihydrolipoyllysine  (system)
   Genes: EGV94949.1 or EGV95045.1
   Note: Included by getKEGGModelForOrganism (using HMMs)

286. (S)-3-Methyl-2-oxopentanoate:[dihydrolipoyllysine-residue (2-methylpropanoyl)transferase] lipoyllysine 2-oxidoreductase (decarboxylating, acceptor-2-methylpropanoylating), EC 1.2.4.4
   (S)-3-Methyl-2-oxopentanoic acid + Enzyme N6-(lipoyl)lysine <=> CO2 + [Dihydrolipoyllysine-residue (2-methylpropanoyl)transferase] S-(2-methylbutanoyl)dihydrolipoyllysine  (system)
   Genes: EGV94949.1 or EGV95045.1
   Note: Included by getKEGGModelForOrganism (using HMMs)

287. ADP:D-glucosamine 6-phosphotransferase, EC 2.7.1.147
   ADP + D-Glucosamine <=> AMP + D-Glucosamine 6-phosphate  (system)
   Genes: EGW02121.1
   Note: Included by getKEGGModelForOrganism (using HMMs)

288. MNXR192782, EC 2.4.3.3
   T antigen + CMP-N-acetylneuraminate (G10616) => CMP (G10621) + G10794  (system)
   Genes: EGW04697.1 or EGW04696.1
   Note: Included by getKEGGModelForOrganism (using HMMs)

289. MNXR192783
   T antigen + UDP-N-acetyl-D-glucosamine => UDP (G10619) + G13153  (system)
   Genes: EGV97468.1
   Note: Included by getKEGGModelForOrganism (using HMMs)

290. adenylosuccinate lyase, EC 4.3.2.2
   N6-Succino-2-amino-2'-deoxyadenylate => Fumarate + dZMP  (system)
   Genes: EGW02869.1
   Note: Included by getKEGGModelForOrganism (using HMMs)

291. guanylate kinase, EC 2.7.4.8
   ATP + dZMP => ADP + dZDP  (system)
   Genes: EGV98933.1 or EGV91874.1 or EGV94734.1 or EGV92322.1 or EGV96363.1
   Note: Included by getKEGGModelForOrganism (using HMMs)

292. nucleoside-diphosphate kinase, EC 2.7.4.6
   ATP + dZDP => ADP + dZTP  (system)
   Genes: EGW08268.1 or EGW08267.1 or EGW04425.1 or EGW04365.1 or EGV92142.1
   Note: Included by getKEGGModelForOrganism (using HMMs)

293. dIMP phosphohydrolase, EC 3.1.3.5, 3.1.3.89
   H2O + 2'-Deoxyinosine 5'-phosphate => Orthophosphate + Deoxyinosine  (system)
   Genes: EGW10956.1 or EGV92579.1 or EGW02737.1 or EGV94507.1
   Note: Included by getKEGGModelForOrganism (using HMMs)

294. R12959, EC 1.8.1.-
   NADPH + Oxygen + H+ + Hypotaurine <=> H2O + NADP+ + Taurine  (system)
   Genes: EGW09227.1 or EGW03295.1 or EGW03294.1 or EGW10325.1
   Note: Included by getKEGGModelForOrganism (using HMMs)

295. adenine:NAD+ oxidoreductase, EC 1.17.1.4
   H2O + NAD+ + Adenine => NADH + H+ + 8-Hydroxyadenine  (system)
   Genes: EGV99450.1 or EGW09293.1 or EGW11977.1 or EGW11978.1
   Note: Included by getKEGGModelForOrganism (using HMMs)

296. 8-hydroxyadenine:NAD+ oxidoreductase, EC 1.17.1.4
   H2O + NAD+ + 8-Hydroxyadenine => NADH + H+ + 2,8-Dihydroxyadenine  (system)
   Genes: EGV99450.1 or EGW09293.1 or EGW11977.1 or EGW11978.1
   Note: Included by getKEGGModelForOrganism (using HMMs)

297. 8-hydroxyadenine:oxygen oxidoreductase, EC 1.17.3.2
   H2O + Oxygen + 8-Hydroxyadenine => Hydrogen peroxide + 2,8-Dihydroxyadenine  (system)
   Genes: EGV99450.1 or EGW09293.1 or EGW11977.1 or EGW11978.1
   Note: Included by getKEGGModelForOrganism (using HMMs)

298. adenine:oxygen oxidoreductase, EC 1.17.3.2
   H2O + Oxygen + Adenine => Hydrogen peroxide + 8-Hydroxyadenine  (system)
   Genes: EGV99450.1 or EGW09293.1 or EGW11977.1 or EGW11978.1
   Note: Included by getKEGGModelForOrganism (using HMMs)

299. R13039, EC 1.1.1.-
   NAD+ + Androstan-3alpha,17beta-diol => NADH + H+ + Androsterone  (system)
   Genes: EGW14485.1 or EGW14484.1
   Note: Included by getKEGGModelForOrganism (using HMMs)

300. 11alpha-hydroxy-9,15-dioxoprostanoate:NAD+ Delta13-oxidoreductase, EC 1.3.1.48
   NAD+ + 11alpha-Hydroxy-9,15-dioxoprostanoate <=> NADH + H+ + (13E)-11alpha-Hydroxy-9,15-dioxoprost-13-enoate  (system)
   Genes: EGW15272.1 or EGW11190.1 or EGW01642.1
   Note: Included by getKEGGModelForOrganism (using HMMs)

301. 11alpha-hydroxy-9,15-dioxoprostanoate:NADP+ Delta13-oxidoreductase, EC 1.3.1.48
   NADP+ + 11alpha-Hydroxy-9,15-dioxoprostanoate <=> NADPH + H+ + (13E)-11alpha-Hydroxy-9,15-dioxoprost-13-enoate  (system)
   Genes: EGW15272.1 or EGW11190.1 or EGW01642.1
   Note: Included by getKEGGModelForOrganism (using HMMs)

302. 12(R)-HPETE hydro-lyase, EC 4.2.1.152
   12(R)-HPETE => H2O + 12-OxoETE  (system)
   Genes: EGV93801.1 or EGV93873.1
   Note: Included by getKEGGModelForOrganism (using HMMs)

303. 12(S)-HPETE hydro-lyase, EC 4.2.1.152
   12(S)-HPETE => H2O + 12-OxoETE  (system)
   Genes: EGV93801.1 or EGV93873.1
   Note: Included by getKEGGModelForOrganism (using HMMs)

304. daidzein 7-O-glucoside glucohydrolase, EC 3.2.1.21
   H2O + Daidzin <=> beta-D-Glucose + Daidzein  (system)
   Genes: EGW00948.1 or EGV98875.1 or EGW04314.1 or EGV98978.1
   Note: Included by getKEGGModelForOrganism (using HMMs)

305. quercetin 3-O-glucoside glucohydrolase, EC 3.2.1.21
   H2O + Isoquercitrin <=> beta-D-Glucose + Quercetin  (system)
   Genes: EGW00948.1 or EGV98875.1 or EGW04314.1 or EGV98978.1
   Note: Included by getKEGGModelForOrganism (using HMMs)

306. naringenin 7-O-beta-D-glucoside glucohydrolase, EC 3.2.1.21
   H2O + Naringenin 7-O-beta-D-glucoside <=> beta-D-Glucose + Naringenin  (system)
   Genes: EGW00948.1 or EGV98875.1 or EGW04314.1 or EGV98978.1
   Note: Included by getKEGGModelForOrganism (using HMMs)

307. genistein 7-O-beta-D-glucoside glucohydrolase, EC 3.2.1.21
   H2O + Genistin => beta-D-Glucose + Genistein  (system)
   Genes: EGW00948.1 or EGV98875.1 or EGW04314.1 or EGV98978.1
   Note: Included by getKEGGModelForOrganism (using HMMs)

308. MNXR109316
   6-Hydroxyhexan-6-olide => Adipate semialdehyde  (system)
   Note: Included by getKEGGModelForOrganism (using HMMs). Spontaneous reaction

309. MNXR110012
   H2O + H+ + 5-Hydroxyisourate <=> CO2 + (R)(-)-Allantoin  (system)
   Note: Included by getKEGGModelForOrganism (using HMMs). Spontaneous reaction

310. MNXR110013
   H2O + H+ + 5-Hydroxyisourate <=> CO2 + (S)-Allantoin  (system)
   Note: Included by getKEGGModelForOrganism (using HMMs). Spontaneous reaction

311. MNXR110575, EC 1.1.1.276, 1.1.1.387
   2-Aminomalonate semialdehyde <=> CO2 + Aminoacetaldehyde  (system)
   Note: Included by getKEGGModelForOrganism (using HMMs). Spontaneous reaction

312. MNXR112463, EC 3.1.1.82
   C-13(2)-Carboxypyropheophorbide a <=> CO2 + Pyropheophorbide a  (system)
   Note: Included by getKEGGModelForOrganism (using HMMs). Spontaneous reaction

313. MNXR163380
   Papaveroxine <=> Narcotine hemiacetal  (system)
   Note: Included by getKEGGModelForOrganism (using HMMs). Spontaneous reaction

314. MNXR113459, EC 1.14.14.145
   Abieta-7,13-dien-18,18-diol <=> H2O + Abietal  (system)
   Note: Included by getKEGGModelForOrganism (using HMMs). Spontaneous reaction

315. MNXR143691, EC 1.14.20.7
   L-Hydroxyarginine <=> H2O + (S)-1-Pyrroline-5-carboxylate + Guanidine  (system)
   Note: Included by getKEGGModelForOrganism (using HMMs). Spontaneous reaction

316. MNXR113472
   2,4-Dichloro-2,5-dihydro-5-oxofuran-2-acetate <=> Hydrochloric acid + cis-2-Chloro-4-carboxymethylenebut-2-en-1,4-olide  (system)
   Note: Included by getKEGGModelForOrganism (using HMMs). Spontaneous reaction

317. 3alpha-hydroxy-3,5-dihydromonacolin L acid hydro-lyase, EC 1.14.14.124
   3alpha-Hydroxy-3,5-dihydromonacolin L acid <=> H2O + Monacolin L acid  (system)
   Note: Included by getKEGGModelForOrganism (using HMMs). Spontaneous reaction

318. MNXR114168, EC 1.1.3.47
   H2O + Furan-2,5-dicarbaldehyde <=> 5-(Dihydroxymethyl)furan-2-carbaldehyde  (system)
   Note: Included by getKEGGModelForOrganism (using HMMs). Spontaneous reaction

319. MNXR114170, EC 1.1.3.47
   H2O + 5-Formyl-2-furoate <=> 5-(Dihydroxymethyl)furan-2-carboxylate  (system)
   Note: Included by getKEGGModelForOrganism (using HMMs). Spontaneous reaction

320. MNXR139830, EC 1.7.3.6
   Oxygen + H+ + 2 Ferrocytochrome c + Nitroxyl <=> H2O + Nitrite + 2 Ferricytochrome c  (system)
   Note: Included by getKEGGModelForOrganism (using HMMs). Spontaneous reaction

321. MNXR114321, EC 1.4.99.6
   H2O + Iminoarginine <=> Ammonia + 5-Guanidino-2-oxopentanoate  (system)
   Note: Included by getKEGGModelForOrganism (using HMMs). Spontaneous reaction

322. MNXR128737, EC 4.2.1.159
   dTDP-2,6-dideoxy-D-glycero-hex-2-enos-4-ulose <=> dTDP-3,4-dioxo-2,6-dideoxy-D-glucose  (system)
   Note: Included by getKEGGModelForOrganism (using HMMs). Spontaneous reaction

323. MNXR139836, EC 1.5.3.5, 1.5.3.6
   H2O + 5-(N-Methyl-4,5-dihydro-1H-pyrrol-2-yl)pyridin-2-ol <=> 6-Hydroxypseudooxynicotine  (system)
   Note: Included by getKEGGModelForOrganism (using HMMs). Spontaneous reaction

324. MNXR114400, EC 4.1.99.1, 4.1.99.2, 4.3.1.17, 4.3.3.8
   Dehydroalanine <=> 2-Iminopropanoate  (system)
   Note: Included by getKEGGModelForOrganism (using HMMs). Spontaneous reaction

325. MNXR114401, EC 4.3.1.19
   2-Aminobut-2-enoate <=> 2-Iminobutanoate  (system)
   Note: Included by getKEGGModelForOrganism (using HMMs). Spontaneous reaction

326. MNXR114447, EC 1.1.1.394
   H2O + Aurachin B <=> 3,4-Dihydroxy-2-methy-4-[(2E,6E)-farnesyl]-3,4-dihydroquinoline 1-oxide  (system)
   Note: Included by getKEGGModelForOrganism (using HMMs). Spontaneous reaction

327. MNXR114474
   H2O + N-Methylmyosmine <=> Pseudooxynicotine  (system)
   Note: Included by getKEGGModelForOrganism (using HMMs). Spontaneous reaction

328. MNXR151964, EC 1.14.15.17
   H2O + Epoxypheophorbide a <=> Red chlorophyll catabolite  (system)
   Note: Included by getKEGGModelForOrganism (using HMMs). Spontaneous reaction

329. MNXR114817, EC 3.13.1.6
   [Sulfur-carrier protein]-Gly-NH-CH2-C(O)-S-L-cysteine <=> [Sulfur-carrier protein]-Gly-Gly-L-Cys  (system)
   Note: Included by getKEGGModelForOrganism (using HMMs). Spontaneous reaction

330. MNXR114843
   6-Hydroxyferuloyl-CoA <=> CoA + Scopoletin  (system)
   Note: Included by getKEGGModelForOrganism (using HMMs). Spontaneous reaction

331. MNXR114862
   Oxygen + (1R,6R)-1,4,5,5a,6,9-Hexahydrophenazine-1,6-dicarboxylate <=> CO2 + Hydrogen peroxide + (1R,10aS)-1,4,10,10a-Tetrahydrophenazine-1-carboxylate  (system)
   Note: Included by getKEGGModelForOrganism (using HMMs). Spontaneous reaction

332. MNXR114863
   (1R,10aS)-1,4,10,10a-Tetrahydrophenazine-1-carboxylate <=> (1R)-1,4,5,10-Tetrahydrophenazine-1-carboxylate  (system)
   Note: Included by getKEGGModelForOrganism (using HMMs). Spontaneous reaction

333. MNXR114864
   Oxygen + (1R)-1,4,5,10-Tetrahydrophenazine-1-carboxylate <=> CO2 + Hydrogen peroxide + 5,10-Dihydrophenazine  (system)
   Note: Included by getKEGGModelForOrganism (using HMMs). Spontaneous reaction

334. MNXR114865
   Oxygen + 5,10-Dihydrophenazine <=> Hydrogen peroxide + Phenazine  (system)
   Note: Included by getKEGGModelForOrganism (using HMMs). Spontaneous reaction

335. MNXR114866
   (5aS)-5,5a-Dihydrophenazine-1,6-dicarboxylate <=> 5,10-Dihydrophenazine-1,6-dicarboxylate  (system)
   Note: Included by getKEGGModelForOrganism (using HMMs). Spontaneous reaction

336. MNXR114867
   Oxygen + 5,10-Dihydrophenazine-1,6-dicarboxylate <=> Hydrogen peroxide + Phenazine-1,6-dicarboxylic acid  (system)
   Note: Included by getKEGGModelForOrganism (using HMMs). Spontaneous reaction

337. MNXR114868
   (10aS)-10,10a-Dihydrophenazine-1-carboxylate <=> 5,10-Dihydrophenazine-1-carboxylate  (system)
   Note: Included by getKEGGModelForOrganism (using HMMs). Spontaneous reaction

338. MNXR114869
   Oxygen + 5,10-Dihydrophenazine-1-carboxylate <=> Hydrogen peroxide + Phenazine-1-carboxylate  (system)
   Note: Included by getKEGGModelForOrganism (using HMMs). Spontaneous reaction

339. MNXR118317
   (13S,14R)-1,8-Dihydroxy-13-O-acetyl-N-methylcanadine <=> H+ + 4'-O-Desmethyl-3-O-acetylpapaveroxine  (system)
   Note: Included by getKEGGModelForOrganism (using HMMs). Spontaneous reaction

340. MNXR163440
   4'-O-Desmethylpapaveroxine <=> Narcotoline hemiacetal  (system)
   Note: Included by getKEGGModelForOrganism (using HMMs). Spontaneous reaction

341. MNXR163446, EC 1.17.98.2
   7-(Dihydroxymethyl)bacteriochlorophyllide c <=> H2O + Bacteriochlorophyllide e  (system)
   Note: Included by getKEGGModelForOrganism (using HMMs). Spontaneous reaction

342. MNXR120202, EC 1.13.11.18
   H2O + S-Sulfinatoglutathione <=> Glutathione + Sulfite  (system)
   Note: Included by getKEGGModelForOrganism (using HMMs). Spontaneous reaction

343. glutathione:NAD+ oxidoreductase, EC 1.8.1.7
   NAD+ + 2 Glutathione <=> NADH + H+ + Glutathione disulfide  (system)
   Genes: EGV98435.1
   Note: Included by getKEGGModelForOrganism (using HMMs)

344. glutathione:12(S)-HPETE oxidoreductase, EC 1.11.1.12
   2 Glutathione + 12(S)-HPETE => H2O + Glutathione disulfide + 12(S)-HETE  (system)
   Genes: EGV99484.1
   Note: Included by getKEGGModelForOrganism (using HMMs)

345. MNXR116925, EC 1.14.14.45
   Glutathione + Indole-3-acetaldoxime N-oxide <=> H2O + S-[(E)-N-Hydroxy(indol-3-yl)acetimidoyl]-L-glutathione  (system)
   Note: Included by getKEGGModelForOrganism (using HMMs). Spontaneous reaction

346. MNXR191477, EC 1.14.14.45
   Glutathione + 1-aci-Nitro-2-phenylethane <=> H2O + S-[(Z)-N-Hydroxy(phenyl)acetimidoyl]-L-glutathione  (system)
   Note: Included by getKEGGModelForOrganism (using HMMs). Spontaneous reaction

347. MNXR118112
   H+ + Dihydrochanoclavine-I aldehyde <=> H2O + 6,8-Dimethyl-6,7-didehydroergoline  (system)
   Note: Included by getKEGGModelForOrganism (using HMMs). Spontaneous reaction

348. MNXR118104
   H+ + Chanoclavine-I aldehyde <=> H2O + 6,8-Dimethyl-6,7,8,9-tetradehydroergoline  (system)
   Note: Included by getKEGGModelForOrganism (using HMMs). Spontaneous reaction

349. MNXR119378, EC 1.14.14.150
   6alpha-Hydroxygermacra-1(10),4,11(13)-trien-12-oate <=> H2O + Costunolide  (system)
   Note: Included by getKEGGModelForOrganism (using HMMs). Spontaneous reaction

350. MNXR163672
   H2O + (9Z,15Z)-(13S)-12,13-Epoxyoctadeca-9,11,15-trienoic acid <=> 9-Hydroxy-12-oxo-10(E),15(Z)-octadecadienoic acid  (system)
   Note: Included by getKEGGModelForOrganism (using HMMs). Spontaneous reaction

351. MNXR163673, EC 1.3.1.-
   NADPH + H+ + 9-Hydroxy-12-oxo-10(E),15(Z)-octadecadienoic acid <=> NADP+ + 9-Hydroxy-12-oxo-15(Z)-octadecenoic acid  (system)
   Genes: EGV98822.1
   Note: Included by getKEGGModelForOrganism (using HMMs)

352. MNXR171026, EC 1.14.14.169
   6alpha,8beta-Dihydroxygermacra-1(10),4,11(13)-trien-12-oate <=> H2O + Eupatolide  (system)
   Note: Included by getKEGGModelForOrganism (using HMMs). Spontaneous reaction

353. MNXR171030, EC 1.14.14.170
   8alpha-Hydroxygermacra-1(10),4,11(13)-trien-12-oate <=> H2O + 8-epi-Inunolide  (system)
   Note: Included by getKEGGModelForOrganism (using HMMs). Spontaneous reaction

354. MNXR117825
   2,4-Dihydroxycinnamoyl-CoA <=> CoA + Umbelliferone  (system)
   Note: Included by getKEGGModelForOrganism (using HMMs). Spontaneous reaction

355. MNXR163784
   1-Carboxybiuret <=> CO2 + Biuret  (system)
   Note: Included by getKEGGModelForOrganism (using HMMs). Spontaneous reaction

356. MNXR119586
   Fumiquinazoline C <=> Fumiquinazoline D  (system)
   Note: Included by getKEGGModelForOrganism (using HMMs). Spontaneous reaction

357. MNXR163892, EC 1.14.14.22, 1.14.99.46
   NADH + FMN-N5-oxide <=> H2O + NAD+ + FMN + H+  (system)
   Note: Included by getKEGGModelForOrganism (using HMMs). Spontaneous reaction

358. MNXR192770, EC 1.17.99.9
   Hydroxyheme I <=> H2O + Heme A  (system)
   Note: Included by getKEGGModelForOrganism (using HMMs). Spontaneous reaction

359. MNXR194450, EC 1.4.3.26
   H2O + 5-[(4-Hydroxyphenyl)methyl]-3-imino-4,4-dimethylpyrrolidin-2-one <=> Ammonia + 5-[(4-Hydroxyphenyl)methyl]-4,4-dimethylpyrrolidine-2,3-dione  (system)
   Note: Included by getKEGGModelForOrganism (using HMMs). Spontaneous reaction

360. R12829
   Paspalic acid <=> Lysergic acid  (system)
   Note: Included by getKEGGModelForOrganism (using HMMs). Spontaneous reaction

361. R12886
   3,5-Dehydroshikimate => Gallate  (system)
   Note: Included by getKEGGModelForOrganism (using HMMs). Spontaneous reaction

362. R12910, EC 1.14.13.248
   N,N-Dihydroxy-L-aspartate <=> H2O + (2S)-2-Nitrosobutanedioate  (system)
   Note: Included by getKEGGModelForOrganism (using HMMs). Spontaneous reaction

363. R12974, EC 1.1.3.29
   H2O + N-Acetyl-D-glucosamino-1,5-lactone <=> N-Acetyl-D-glucosaminate  (system)
   Note: Included by getKEGGModelForOrganism (using HMMs). Spontaneous reaction

364. R13023, EC 1.4.1.21
   H2O + Iminoaspartate <=> Ammonia + Oxaloacetate  (system)
   Note: Included by getKEGGModelForOrganism (using HMMs). Spontaneous reaction

365. R13091
   (-)-5-Oxo-1,2-campholide => [(1R)-2,2,3-Trimethyl-5-oxocyclopent-3-enyl]acetate  (system)
   Note: Included by getKEGGModelForOrganism (using HMMs). Spontaneous reaction

366. R13113, EC 4.4.1.43
   Vinylglycine <=> (2E)-2-Aminobut-2-enoate  (system)
   Note: Included by getKEGGModelForOrganism (using HMMs). Spontaneous reaction

367. R13114, EC 4.4.1.43
   H2O + (2E)-2-Aminobut-2-enoate <=> L-Homoserine  (system)
   Note: Included by getKEGGModelForOrganism (using HMMs). Spontaneous reaction

368. R13140, EC 1.4.3.27
   N-(4-Oxobutylpyrrolinium) ion <=> H+ + 1-Formylpyrrolizidine  (system)
   Note: Included by getKEGGModelForOrganism (using HMMs). Spontaneous reaction